Unassigned in Shigella flexneri SFJ17B
Subsystem of AGORA2 Shigella flexneri SFJ17B, a genome-scale metabolic model of Shigella flexneri SFJ17B, version 2.01. It holds 5 reactions and 3 genes.

reaction | equation | compartment | EC | gene rule | PMID
r0318i: Propanoate:CoA ligase (AMP-forming) irreversible | ATP + proton + Propionate → Propinol adenylate + Diphosphate | cytosol | - | SFJ1713_RS23720 | -
r0220: Propinol Adenylate:Coa Ligase (AMP-Forming) Ec:6.2.1.17 Ec:6.2.1.1 | Propinol adenylate + Coenzyme A ⇌ AMP + proton + Propanoyl-CoA | cytosol | 6.2.1.17 | SFJ1713_RS23720 | -
r0339: ATP:(R)-Glycerate 3-Phosphotransferase Ec:2.7.1.31 | ATP + D-glycerate → 3-Phospho-D-glycerate + ADP + proton | cytosol | 2.7.1.31 | SFJ1713_RS02495 | -
r0422: Isocitrate:NADP+ Oxidoreductase (Decarboxylating) Ec:1.1.1.42 | Isocitrate + Nicotinamide adenine dinucleotide phosphate ⇌ oxalatosuccinate(3-) + proton + Nicotinamide adenine dinucleotide phosphate - reduced | cytosol | 1.1.1.42 | SFJ1713_RS06435 | -
r0082: Oxalosuccinate:NADP+ Oxidoreductase (Decarboxylating) Ec:1.1.1.42 | oxalatosuccinate(3-) + proton → 2-Oxoglutarate + Carbon dioxide | cytosol | 1.1.1.42 | SFJ1713_RS06435 | -

Genes: SFJ1713_RS06435, SFJ1713_RS23720, SFJ1713_RS02495